Methane metabolism in Peptacetobacter hiranonis
Subsystem of 89152.14 (emmamglass/ProbioticsAndWomensHealth), a genome-scale metabolic model of Peptacetobacter hiranonis. It holds 8 reactions and 11 genes.
The model file names no subsystems; reactions are grouped by the subsystem or pathway that their identifiers have in BiGG, VMH, KEGG or MetaCyc, so a group may be only a fragment of its pathway.
The model names genes by KEGG entries, such as psel:GM415_12865. These are probably homologs, not this organism's own genes.

- Formate + NADP → NADPH + CO2 in the cytosol. Formate dehydrogenase (NADP+) (EC 1.17.1.10, 1.2.1.43), encoded by psel:GM415_12865 or dwd:DSCW_19530.
- Glycerone-phosphate + Glyceraldehyde3-phosphate ⇌ D-fructose-1,6-bisphosphate in the cytosol. Fructose-Bisphosphate Aldolase, Putative (EC 4.1.2.13), encoded by phx:KGNDJEFE_00256 or phx:KGNDJEFE_02178.
- ATP + D-fructose-6-phosphate ⇌ ADP + H+ + D-fructose-1,6-bisphosphate in the cytosol. Phosphofructokinase (EC 2.7.1.11), encoded by phx:KGNDJEFE_00463.
- H2O + D-fructose-1,6-bisphosphate ⇌ Phosphate + D-fructose-6-phosphate in the cytosol. Fructose-1,6-Bisphosphatase, Putative / D-Fructose-1,6-Bisphosphate 1-Phosphohydrolase, Putative / Fbpase, Putative (EC 3.1.3.11), encoded by phx:KGNDJEFE_01457.
- CO2 + 3 H+ + Reducedferredoxin ⇌ CO + H2O + Oxidizedferredoxin in the cytosol. carbon-monoxide,water:ferredoxin oxidoreductase (EC 1.2.7.4), encoded by phx:KGNDJEFE_00543 or phx:KGNDJEFE_00544 or tjr:TherJR_2508.
- 7,8-didemethyl-8-hydroxy-5-deazariboflavin + lactyl-(2)-diphospho-(5')-guanosine → 10-[(2S,3S,4R)-5-{[(1S)-1-carboxylatoethyl phosphonato]oxy}-2,3,4-trihydroxypentyl]-8-hydroxy- 2,4-dioxo-2H,3H,4H,10H-pyrimido[4,5-b]quinolin-3-ide + H+ + GMP in the cytosol. (2S)-Lactyl-2-Diphospho-5'-Guanosine:7,8-Didemethyl-8-Hydroxy-5-Deazariboflavin Lactylphosphotransferase (EC 2.7.8.28), encoded by msi:Msm_0974.
- L-Glutamate + GTP + 10-[(2S,3S,4R)-5-{[(1S)-1-carboxylatoethyl phosphonato]oxy}-2,3,4-trihydroxypentyl]-8-hydroxy- 2,4-dioxo-2H,3H,4H,10H-pyrimido[4,5-b]quinolin-3-ide → Coenzyme F420-1 + Phosphate + GDP + H+ in the cytosol. L-glutamate:coenzyme F420-0 ligase (GDP-forming) (EC 6.3.2.31), encoded by mst:Msp_1402.
- Coenzyme F420-1 + L-Glutamate + GTP → Coenzyme F420 + Phosphate + GDP + H+ in the cytosol. L-glutamate:coenzyme F420-1 ligase (GDP-forming) (EC 6.3.2.34), encoded by mst:Msp_1402.

Genes: psel:GM415_12865, dwd:DSCW_19530, phx:KGNDJEFE_00463, phx:KGNDJEFE_00256, phx:KGNDJEFE_02178, phx:KGNDJEFE_00543, phx:KGNDJEFE_00544, tjr:TherJR_2508, msi:Msm_0974, phx:KGNDJEFE_01457, mst:Msp_1402